SRR9222456.asm1 (Gibbons-Lab/2021_microbiome_course_data), a genome-scale metabolic model of an organism or community that the file does not name: subsystems with one or two reactions
The model file names no subsystems; reactions are grouped by the subsystem or pathway that their identifiers have in BiGG, VMH, KEGG or MetaCyc, so a group may be only a fragment of its pathway.

1. R Propane 1 2 diol dehydratase
   (R)-Propane-1,2-diol -> H2O + Propanal  (cytosol)
Subsystem: 1 2 Propanediol Catabolism

1. 1,3-propanediol dehydrogenase
   H+ + L-Lactaldehyde + NADPH <-> 1,3-Propanediol + NADP+  (cytosol)
   Genes: k79_16_81
Subsystem: Alternate Carbon

1. Aldehyde dehydrogenase  4 hydroxyphenylacetaldehyde  NAD, EC 1.2.1.53
   4-Hydroxyphenylacetaldehyde + H2O + NAD+ <-> 4-Hydroxyphenylacetate + 2 H+ + NADH  (cytosol)
   Genes: k79_19_101
Subsystem: Aromatic Acid Breakdown

1. 4 hydroxy benzyl alcohol dehydrogenase
   4-Hydroxy-benzyl alcohol + NAD+ <-> 4-Hydroxybenzaldehyde + H+ + NADH  (cytosol)
Subsystem: Cofactor and Prosthetic Group Biosynthesis, Thiamine Metabolism

1. Phosphoacetylglucosamine mutase, EC 5.4.2.3
   N-Acetyl-D-glucosamine 6-phosphate <-> N-Acetyl-D-glucosamine 1-phosphate  (cytosol)
   Genes: k79_135_66
Subsystem: Aminosugars metabolism

1. Acyl-CoA dehydrogenase (octanoyl-CoA), EC 1.3.99.3
   NAD+ + Octanoyl-CoA (n-C8:0CoA) <-> H+ + NADH + Trans-Oct-2-enoyl-CoA  (cytosol)
2. Fatty acid  CoA ligase  tetradecanoate
   ATP + CoA + Tetradecanoate (n-C14:0) -> AMP + Diphosphate + Tetradecanoyl-CoA (n-C14:0CoA)  (cytosol)
   Genes: k79_73_63
Subsystem: Fatty Acid Degradation

1. Acid phosphatase (FMN), EC 3.1.3.102, 3.1.3.2
   FMN C17H19N4O9P + H2O -> Phosphate + Riboflavin C17H20N4O6  (cytosol)
   Genes: k79_100_127 or k79_63_48 or k79_82_18
2. Diaminohydroxyphosphoribosylaminopyrimidine deaminase
   2 5 Diamino 6 hydroxy 4 5 phosphoribosylamino pyrimidine + H2O + H+ -> 5-Amino-6-(5'-phosphoribosylamino)uracil + Ammonium  (cytosol)
   Genes: k79_70_16
Subsystem: Riboflavin metabolism

1. MNXR85327, EC 3.5.1.90
   Adenosyl cobinamide + H2O <-> Adenosyl-cobyric acid + 1-Aminopropan-2-ol  (cytosol)
Subsystem: Vitamins & Cofactor Biosynthesis

1. 2 aminoethylphosphonate pyruvate transaminase, EC 2.6.1.37
   2-Aminoethylphosphonate + Pyruvate -> Phosphonoacetaldehyde + L-Alanine + H+  (cytosol)
Subsystem: aminophosphonate metabolism

1. 4 amino 5 hydroxymethyl 2 methylpyrimidine synthetase
   5-amino-1-(5-phospho-D-ribosyl)imidazole + H2O -> 4-Amino-5-hydroxymethyl-2-methylpyrimidine + Glycolaldehyde + 0.5 O2 + Phosphate  (cytosol)
   Genes: k79_45_15
Subsystem: Coenzymes and prosthetic groups

1. Phosphoribosylaminoimidazole carboxylase, EC 4.1.1.21
   5-amino-1-(5-phospho-D-ribosyl)imidazole + CO2 <-> 5-amino-1-(5-phospho-D-ribosyl)imidazole-4-carboxylate + H+  (cytosol)
   Genes: k79_53_76 or k79_53_77 or (k79_53_76 and k79_53_77)
Subsystem: IMP Biosynthesis

1. Branched-chain-amino-acid transaminase
   (S)-3-Methyl-2-oxopentanoate + L-Glutamate <-> 2-Oxoglutarate + L-Isoleucine  (cytosol)
   Genes: k79_14_51
2. D-alanine transaminase, EC 2.6.1.21
   2-Oxoglutarate + D-Alanine <-> D-Glutamate + Pyruvate  (cytosol)
   Genes: k79_88_47
Subsystem: Stickland Reaction

1. Alcohol dehydrogenase  glycerol  NADP, EC 1.1.1.2, 1.1.1.21, 1.1.1.372, 1.1.1.72
   D-Glyceraldehyde + H+ + NADPH <-> Glycerol + NADP+  (cytosol)
   Genes: k79_11_6 or k79_122_10 or k79_138_18 or k79_46_78
2. D-Glyceraldehyde dehydrogenase, EC 1.2.1.3
   D-Glyceraldehyde + H2O + NAD+ -> (R)-Glycerate + 2 H+ + NADH  (cytosol)
   Genes: k79_19_101
Subsystem: Glycerolipid metabolism

1. Aldehyde dehydrogenase (indole-3-acetaldehyde, NAD), EC 1.2.1.3
   H2O + Indole 3 acetaldehyde + NAD+ -> 2 H+ + Indole 3 acetate + NADH  (cytosol)
   Genes: k79_19_101
2. Tryptophan transaminase, EC 2.6.1.27
   2-Oxoglutarate + L-Tryptophan <-> L-Glutamate + Indolepyruvate  (cytosol)
   Genes: k79_100_124 or k79_109_12 or k79_42_20
Subsystem: Tryptophan metabolism

1. ALDH_1
   H2O + (S)-Methylmalonate semialdehyde + NAD+ <-> 2 H+ + Methylmalonate + NADH  (cytosol)
Subsystem: Lysine degradation

1. ATP:pantetheine-4'-phosphate adenylyltransferase, EC 2.7.7.3
   ATP + H+ + Pantetheine 4'-phosphate -> Dephospho-CoA + Diphosphate  (cytosol)
   Genes: k79_19_87
Subsystem: Cofactor and Prosthetic Group Biosynthesis, Pantothenate and CoA Biosynthesis

1. Arabinose reductase, EC 1.1.1.2, 1.1.1.21
   L-Arabinose + H+ + NADPH -> L Arabinitol + NADP+  (cytosol)
   Genes: k79_11_9 or k79_122_10
Subsystem: Pentose and glucuronate interconversions

1. Arginase, EC 3.5.3.1
   L-Arginine + H2O -> Ornithine + Urea  (cytosol)
   Genes: k79_25_9
Subsystem: Urea cycle/amino group metabolism

1. Beta glucosidase  periplasmic
   Cellobiose + H2O -> 2 D-Glucose  (periplasm)
   Genes: k79_128_42
Subsystem: Cell Envelope Biosynthesis, Cellulose Metabolism

1. Beta ureidopropionase
   3-Ureidoisobutyrate + H2O + 2 H+ -> L-3-Amino-isobutanoate + CO2 + Ammonium  (cytosol)
Subsystem: Alternate Carbon and Nitrogen source, Nucleotide Metabolism

1. Catalase, EC 1.11.1.21, 1.11.1.6
   2 Hydrogen peroxide -> 2 H2O + O2  (cytosol)
   Genes: k79_97_3
2. Superoxide dismutase, EC 1.15.1.1
   2 H+ + 2 Superoxide anion -> Hydrogen peroxide + O2  (cytosol)
   Genes: k79_151_58
Subsystem: ROS Detoxification

1. Choline dehydrogenase  FAD dependent, EC 1.1.99.1
   Choline + FAD -> Betaine aldehyde + FADH2  (cytosol)
   Genes: k79_138_18
Subsystem: Other function

1. MNXR26399
   Carbon monoxide + 2 Oxidized ferredoxin + H2O <-> CO2 + 2 Reduced ferredoxin + 2 H+  (cytosol)
Subsystem: Carbon metabolism

1. Dihydrofolate reductase (NAD+), EC 1.5.1.3
   7,8-Dihydrofolate + H+ + NADH -> NAD+ + 5,6,7,8-Tetrahydrofolate  (cytosol)
   Genes: k79_143_107 or k79_143_108
2. FGFT_1
   N1-(5-Phospho-D-ribosyl)glycinamide + H2O + 5,10-Methenyltetrahydrofolate -> N2-Formyl-N1-(5-phospho-D-ribosyl)glycinamide + 2 H+ + 5,6,7,8-Tetrahydrofolate  (cytosol)
   Genes: k79_53_82
Subsystem: One carbon pool by folate

1. Dihydoorotic acid dehydrogenase, EC 1.3.1.14
   NADH + Orotate + H+ -> (S)-Dihydroorotate + NAD+  (cytosol)
   Genes: k79_77_90
Subsystem: Pyrimidine Biosynthesis

1. Enolase-phosphatase E1, EC 3.1.3.77
   2,3-diketo-5-methylthio-1-phosphopentane + H2O -> 1,2-Dihydroxy-5-(methylthio)pent-1-en-3-one + Phosphate  (cytosol)
Subsystem: Methionine Salvage

1. Formate dehydrogenase, EC 1.2.1.2
   Formate + NAD+ -> CO2 + NADH  (cytosol)
   Genes: k79_143_61 or k79_15_10 or k79_16_86 or k79_71_3
Subsystem: Methane metabolism

1. FMN dependent monooxygenase  hexanesulfonate
   Flavin mononucleotide reduced C17H21N4O9P + Hexanesulfonate + O2 -> FMN C17H19N4O9P + H2O + H+ + Hexanal + Sulfite  (cytosol)
2. FMN dependent monooxygenase  taurine
   Flavin mononucleotide reduced C17H21N4O9P + O2 + Taurine -> Aminoacetaldehyde C2H5NO + FMN C17H19N4O9P + H2O + H+ + Sulfite  (cytosol)
Subsystem: Phosphate and sulfur

1. Farnesyltranstransferase, EC 2.5.1.29
   Farnesyl diphosphate + Isopentenyl diphosphate -> Geranylgeranyl diphosphate + Diphosphate  (cytosol)
   Genes: k79_109_86 or k79_19_51 or k79_45_18 or k79_53_51
Subsystem: Cholesterol metabolism

1. Glucan hydrolysis by beta-1,4- and beta-1,3 glucosidase
   Beta-1,3/1,4-glucan (Barley, n=4, Glc beta1->3,4 Glc) + 3 H2O -> 4 D-Glucose  (cytosol)
   Genes: k79_128_42
2. Glucan hydrolysis by beta-1,4- and beta-1,3 glucosidase
   Beta-1,3/1,4-glucan (Barley, n=6, Glc beta1->3,4 Glc) + 5 H2O -> 6 D-Glucose  (cytosol)
   Genes: k79_128_42
Subsystem: Glucan Metabolism

1. Glycerate kinase, EC 2.7.1.31
   ATP + (R)-Glycerate -> 3-Phospho-D-glycerate + ADP + H+  (cytosol)
   Genes: k79_151_94
2. Glycolate dehydrogenase (NAD), EC 1.1.1.26, 1.1.1.29, 1.1.1.79
   Glyoxylate + H+ + NADH -> Glycolate + NAD+  (cytosol)
   Genes: k79_45_26
Subsystem: Glyoxylate Metabolism

1. Glutathione peroxidase, EC 1.11.1.9
   2 Reduced glutathione + Hydrogen peroxide -> Oxidized glutathione + 2 H2O  (extracellular space)
   Genes: k79_104_31
2. Glutathione peridoxase, EC 1.11.1.9
   2 Reduced glutathione + Hydrogen peroxide -> Oxidized glutathione + 2 H2O  (cytosol)
   Genes: k79_104_31 or k79_148_25 or k79_73_63
Subsystem: Glutathione metabolism

1. Bidirectional [NiFe] Hydrogenase, EC 1.12.1.3, 1.12.1.5
   H+ + NADPH <-> Hydrogen + NADP+  (cytosol)
   Genes: k79_15_10 and k79_15_11 and k79_15_2
Subsystem: Hydrogen production

1. 3 hydroxyacyl CoA dehydrogenase
   3-Hydroxy-2-methylpropanoate + NAD+ -> H+ + S Methylmalonate semialdehyde + NADH  (cytosol)
2. B-ketoacyl synthetase (n-C14:0), EC 2.3.1.41
   Acetyl-CoA + 17 H+ + 6 Malonyl CoA + 12 NADPH -> 6 CO2 + 7 CoA + 5 H2O + 12 NADP+ + Tetradecanoate (n-C14:0)  (cytosol)
   Genes: (k79_128_120 and k79_128_122 and k79_128_123 and k79_128_124) or (k79_128_120 and k79_128_122 and k79_128_123 and k79_128_124 and k79_128_125)
Subsystem: Lipids

1. Hydroxylamine reductase, EC 1.7.1.10, 1.7.99.1
   2 H+ + Hydroxylamine + NADH <-> H2O + NAD+ + Ammonium  (cytosol)
   Genes: k79_19_31
2. NTRARz
   Nitrate + Reduced thioredoxin -> H2O + Nitrite + Oxidized thioredoxin  (cytosol)
   Genes: k79_73_63
Subsystem: Nitrite metabolism

1. Trans-hexaprenyltranstransferase, EC 2.5.1.-
   All trans Hexaprenyl diphosphate + Isopentenyl diphosphate -> All-trans-Heptaprenyl diphosphate + Diphosphate  (cytosol)
   Genes: k79_45_18 or k79_53_51
Subsystem: Teichoic acid biosynthesis

1. 3-Mercaptopyruvate:Cyanide Sulfurtransferase
   Mercaptopyruvate + Sulfite -> Pyruvate + Thiosulfate  (cytosol)
Subsystem: Sulfite metabolism

1. Isocitrate dehydrogenase (NAD), EC 1.1.1.286, 1.1.1.41
   Isocitrate + NAD+ <-> 2-Oxoglutarate + CO2 + NADH  (cytosol)
   Genes: k79_65_10
Subsystem: Citrate cycle (TCA cycle)

1. B-ketoacyl synthetase (palmitate, n-C16:0), EC 2.3.1.41, 2.3.1.85
   Acetyl-CoA + 20 H+ + 7 Malonyl CoA + 14 NADPH -> 7 CO2 + 8 CoA + 6 H2O + Hexadecanoate (n-C16:0) + 14 NADP+  (cytosol)
   Genes: (k79_128_120 and k79_128_124) or (k79_128_122 and k79_128_123 and k79_128_124) or (k79_128_120 and k79_128_122 and k79_128_123 and k79_128_124 and k79_128_125)
Subsystem: Fatty acid elongation

1. Laminaribiase
   H2O + Laminaribiose -> 2 D-Glucose  (cytosol)
   Genes: k79_128_42
Subsystem: Laminarine Metabolism

1. Mehler reaction, EC 1.6.3.2
   H+ + NADPH + 0.5 O2 -> H2O + NADP+  (cytosol)
   Genes: k79_143_59
Subsystem: Photosynthesis

1. (S)-Methylmalonate semialdehyde:NAD+ oxidoreductase (CoA-propanoylating), EC 1.2.1.27
   CoA + (S)-Methylmalonate semialdehyde + NAD+ -> CO2 + NADH + Propanoyl-CoA  (cytosol)
Subsystem: Propanoate metabolism

1. NAPRTase (rev), EC 2.4.2.11
   H+ + Nicotinate + 5-Phospho-alpha-D-ribose 1-diphosphate <-> Nicotinate D-ribonucleotide + Diphosphate  (cytosol)
   Genes: k79_34_9
2. L-aspartate oxidase, EC 1.4.1.21
   L-Aspartate + NADP+ -> 2 H+ + Iminoaspartate + NADPH  (cytosol)
Subsystem: Nicotinate and nicotinamide metabolism

1. Nitrite transport, extracellular
   Nitrite [cytosol] <-> Nitrite [extracellular space]
   Genes: k79_105_6 or k79_77_78
2. Cation Diffusion Facilitator (Cdf) Tcdb:2.A.4.2.3
   Zinc [extracellular space] -> Zinc [cytosol]
   Genes: k79_100_5 or k79_128_44 or k79_16_80 or k79_19_102
Subsystem: Channel-type facilitator

1. Nalpha-(beta-alanyl)-L-histidine hydrolase IR
   L-Carnosine + H2O -> Beta-Alanine + L-Histidine  (cytosol)
   Genes: k79_34_12
Subsystem: beta-Alanine metabolism

1. NDH 1
   3 H+ [cytosol] + Menaquinone 6 [cytosol] + NADPH [cytosol] -> 2 H+ [extracellular space] + Menaquinol 6 [cytosol] + NADP+ [cytosol]
   Genes: k79_15_11
Subsystem: Respiratory chain

1. Ammomnium proton dissociation
   H+ + Ammonia <-> Ammonium  (cytosol)
   Genes: none (spontaneous)
Subsystem: Other

1. Nucleoside-triphosphatase (ATP), EC 3.6.1.15, 3.6.1.3, 3.6.1.5, 3.6.1.8, 3.6.3.1, 3.6.3.10, 3.6.3.11, 3.6.3.12, 3.6.3.14, 3.6.3.15, 3.6.3.16, 3.6.3.17, 3.6.3.18, 3.6.3.19, 3.6.3.2, 3.6.3.20, 3.6.3.21, 3.6.3.22, 3.6.3.23, 3.6.3.24, 3.6.3.25, 3.6.3.26, 3.6.3.27, 3.6.3.28, 3.6.3.29, 3.6.3.3, 3.6.3.30, 3.6.3.31, 3.6.3.32, 3.6.3.33, 3.6.3.34, 3.6.3.35, 3.6.3.36, 3.6.3.37, 3.6.3.38, 3.6.3.39, 3.6.3.4, 3.6.3.40, 3.6.3.41, 3.6.3.42, 3.6.3.43, 3.6.3.44, 3.6.3.46, 3.6.3.47, 3.6.3.48, 3.6.3.49, 3.6.3.5, 3.6.3.50, 3.6.3.51, 3.6.3.52, 3.6.3.53, 3.6.3.54, 3.6.3.6, 3.6.3.7, 3.6.3.8, 3.6.3.9, 3.6.4.1, 3.6.4.10, 3.6.4.11, 3.6.4.12, 3.6.4.13, 3.6.4.2, 3.6.4.3, 3.6.4.4, 3.6.4.5, 3.6.4.6, 3.6.4.7, 3.6.4.8, 3.6.4.9
   ATP + H2O -> ADP + H+ + Phosphate  (cytosol)
   Genes: k79_143_50 or k79_36_6
2. ATP maintenance requirement, EC 3.6.1.15, 3.6.1.3, 3.6.1.5
   ATP + H2O -> ADP + H+ + Phosphate  (cytosol)
Subsystem: Biomass and maintenance functions

1. R05611
   All-trans-Heptaprenyl diphosphate + Isopentenyl diphosphate -> All-trans-Octaprenyl diphosphate + Diphosphate  (cytosol)
   Genes: k79_45_18 or k79_53_51
Subsystem: Ubiquinone and other terpenoid-quinone biosynthesis

1. Ornithine transport via ABC system, EC 3.6.3.21
   ATP [cytosol] + H2O [cytosol] + Ornithine [extracellular space] -> ADP [cytosol] + H+ [cytosol] + Ornithine [cytosol] + Phosphate [cytosol]
   Genes: k79_152_17
Subsystem: ORN transport

1. P52O
   2-Oxoglutarate + Pyridoxamine 5'-phosphate -> D-Glutamate + Pyridoxal 5'-phosphate  (cytosol)
2. Pyridoxine:NADP+ 4-oxidoreductase, EC 1.1.1.65
   H+ + NADPH + Pyridoxal -> NADP+ + Pyridoxine  (cytosol)
   Genes: k79_11_6
Subsystem: Vitamin B6 metabolism

1. PC2DHG
   Dihydrosirohydrochlorin + NADP+ -> H+ + NADPH + Sirohydrochlorin  (cytosol)
   Genes: k79_104_5
Subsystem: Porphyrin and chlorophyll metabolism

1. L-Phenylalanine carboxy-lyase, EC 4.1.1.28, 4.1.1.53
   H+ + L-Phenylalanine -> CO2 + Phenethylamine  (cytosol)
   Genes: k79_25_12
2. Phenethylamine oxidase, EC 1.4.3.21, 1.4.3.22, 1.4.3.4, 1.4.3.6
   H2O + O2 + Phenethylamine -> Hydrogen peroxide + Ammonium + Phenylacetaldehyde  (cytosol)
Subsystem: Phenylalanine metabolism

1. PhenylethylalcoholPQQ oxidoreductase
   Phenylethyl alcohol + Pyrroloquinoline-quinone + H+ -> Phenylacetaldehyde + Reduced pyrroloquinoline-quinone  (periplasm)
Subsystem: Aromatic Compounds Degradation, Phenylacetyl CoA Catabolom

1. L Phenylalanine tetrahydrobiopterinoxygen oxidoreductase  Tetrahydromonapterin
   O2 + L-Phenylalanine + Tetrahydromonapterin -> Dihydromonapterin + H2O + L-Tyrosine  (cytosol)
Subsystem: Aromatic Compounds Degradation, Homogentisate pathway

1. PHHL2
   Phosphonoacetaldehyde + H2O + H+ + NAD+ -> NADH + Phosphonoacetate  (cytosol)
   Genes: k79_19_101
2. PHHL
   H2O + Phosphonoacetate <-> Acetate + 3 H+ + Phosphate  (cytosol)
   Genes: k79_83_42
Subsystem: Phosphonate and phosphate metabolism

1. Polyphosphate utilization  GDP dependent
   47 GDP + Polyphosphate 50 -> 47 GTP + Inorganic triphosphate  (cytosol)
   Genes: k79_63_34
2. Polyphosphate kinase  PolyP synthesis
   47 ATP + Inorganic triphosphate <-> 47 ADP + Polyphosphate 50  (cytosol)
   Genes: k79_63_34
Subsystem: Inorganic polyphosphates metabolism

1. 4'-Phosphopantothenate:L-cysteine ligase, EC 6.3.2.5
   D-4'-Phosphopantothenate + ATP + L-Cysteine -> N-((R)-4-Phosphopantothenoyl)-L-cysteine + AMP + H+ + Diphosphate  (cytosol)
   Genes: k79_42_10
Subsystem: CoA Biosynthesis

1. Pseudouridylate synthase
   Alpha-D-Ribose 5-phosphate + Uracil -> H2O + Pseudouridine 5 phosphate  (cytosol)
   Genes: k79_151_11 or k79_36_16
Subsystem: Translation

1. Raffinose hydrolyzing enzyme, EC 3.2.1.26
   H2O + Raffinose -> D-Fructose + Melibiose  (cytosol)
   Genes: k79_134_24 or k79_32_4 or k79_88_48
Subsystem: Raffinose Metabolism

1. Raffinose hydrolase, EC 3.2.1.26
   H2O + Raffinose -> D-Fructose + Melibiose  (periplasm)
   Genes: k79_32_4
Subsystem: Alternate Carbon source

1. Sucrose-phosphate phosphatase, EC 3.1.3.24
   H2O + Sucrose 6-phosphate -> Phosphate + Sucrose  (cytosol)
   Genes: k79_53_50
Subsystem: Glycogen and sucrose metabolism

1. Succinate:fumarate antiporter
   Fumarate [extracellular space] + Succinate [cytosol] <-> Fumarate [cytosol] + Succinate [extracellular space]
Subsystem: FUM transport

1. THZSN
   L-Cysteine + 1-deoxy-D-xylulose + L-Tyrosine -> 4-Hydroxy-benzyl alcohol + 4-Methyl-5-(2-hydroxyethyl)-thiazole + CO2 + H2O + 2 H+ + Ammonium + Pyruvate  (cytosol)
   Genes: k79_143_120
Subsystem: Thiamin Biosynthesis

1. UDP-N-acetyl-D-glucosamine 2-epimerase (Hydrolysis), EC 3.2.1.183, 5.1.3.14, 5.1.3.7
   H2O + UDP-N-acetyl-D-glucosamine <-> N-Acetyl-D-mannosamine + H+ + UDP  (cytosol)
   Genes: k79_110_23 or k79_148_6
2. UDP-N-acetylglucosamine 4-epimerase, EC 5.1.3.2, 5.1.3.7
   UDP-N-acetyl-D-glucosamine <-> UDP-N-acetyl-D-galactosamine  (cytosol)
   Genes: k79_126_12 or k79_148_6 or k79_14_45
Subsystem: Aminosugar metabolism

1. UAGHD
   H+ + NADH + UDP-N-acetyl-3-O-(1-carboxyvinyl)-D-glucosamine -> NAD+ + UDP-N-acetylmuramate  (cytosol)
   Genes: k79_19_4
Subsystem: Amino sugar and nucleotide sugar metabolism

1. UDP-N-acetylglucosamine-N-acetylmuramyl-(pentapeptide)pyrophosphoryl-undecaprenol N-acetylglucosamine transferase, EC 2.4.1.227
   Undecaprenyl-diphospho-N-acetylmuramoyl-L-alanyl-gamma-D-glutamyl-L-lysyl-D-alanyl-D-alanine + UDP-N-acetyl-D-glucosamine -> H+ + Undecaprenyl-diphospho-N-acetylmuramoyl-(N-acetylglucosamine)-L-alanyl-gamma-D-glutamyl-L-lysyl-D-alanyl-D-alanine + UDP  (cytosol)
   Genes: k79_19_5
Subsystem: Peptidoglycan Metabolism